De Novo Triacylglycerol Biosynthesis TG(16:0/16:1(9Z)/20:1(11Z)) (SMP0089169, PW090189)

Organism: Rattus norvegicus
Category: Metabolic

Summary
A triglyceride (TG, triacylglycerol, TAG, or triacylglyceride) is an ester derived from glycerol and three fatty acids. Triglycerides are the main constituents of body fat in humans and other animals, as well as vegetable fat. They are also present in the blood to enable the bidirectional transference of adipose fat and blood glucose from the liver, and are a major component of human skin oils (Wikipedia). De novo biosynthesis of triglycerides is also known as the phosphatidic acid pathway, and it is mainly associated with the liver and adipose tissue. All membrane-localized enzymes are coloured dark green in the image. First, dihydroxyacetone phosphate (or glycerone phosphate) from glycolysis is used by the cytosolic enzyme glycerol-3-phosphate dehydrogenase [NAD(+)] to synthesize sn-glycerol 3-phosphate. Second, the mitochondrial outer membrane enzyme glycerol-3-phosphate acyltransferase esterifies an acyl-group to the sn-1 position of sn-glycerol 3-phosphate to form 1-acyl-sn-glycerol 3-phosphate (lysophosphatidic acid or LPA). The next three steps are localized to the endoplasmic reticulum membrane. The enzyme 1-acyl-sn-glycerol-3-phosphate acyltransferase converts LPA into phosphatidic acid (1,2-diacyl-sn-glycerol 3-phosphate) by esterifying an acyl-group to the sn-2 position of the glycerol backbone. Next, magnesium-dependent phosphatidate phosphatase catalyzes the conversion of phosphatidic acid into diacylglycerol. Last, the enzyme diacylglycerol O-acyltransferase synthesizes triacylglycerol from diacylglycerol and a fatty acyl-CoA.

Reactions and transport
1. NADH + Dihydroxyacetone phosphate + Hydrogen Ion => NAD + Glycerol 3-phosphate; catalysed by Glycerol-3-phosphate dehydrogenase [NAD(+)], cytoplasmic (Gpd1l)
2. Palmityl-CoA + Glycerol 3-phosphate => Coenzyme A + LPA(16:0/0:0); catalysed by Glycerol-3-phosphate acyltransferase 2, mitochondrial (Gpat2)
3. Transport: LPA(16:0/0:0) [Mitochondrial Outer Membrane] => LPA(16:0/0:0) [Endoplasmic Reticulum Membrane]
4. LPA(16:0/0:0) + Palmitoleyl-CoA => Coenzyme A + PA(16:0/16:1(9Z)); catalysed by 1-acylglycerol-3-phosphate O-acyltransferase 1
5. Water + PA(16:0/16:1(9Z)) => DG(16:0/16:1(9Z)/0:0) + Phosphate; catalysed by Lipin 2
6. Gondoyl-CoA + DG(16:0/16:1(9Z)/0:0) => Coenzyme A + TG(16:0/16:1(9Z)/20:1(11Z))[iso6]; catalysed by Diacylglycerol O-acyltransferase (Dgat1)

Linked pathways
Glycolysis via Dihydroxyacetone phosphate

Proteins
Glycerol-3-phosphate dehydrogenase [NAD(+)] (Gpd1l, D3ZAP9); Glycerol-3-phosphate acyltransferase 2, mitochondrial (Gpat2, D3ZI76); 1-acylglycerol-3-phosphate O-acyltransferase 1; Lipin 2; Diacylglycerol O-acyltransferase 1 (Dgat1, Q9ERM3)

Metabolites
Coenzyme A; DG(16:0/16:1(9Z)/0:0); Dihydroxyacetone phosphate; Glycerol 3-phosphate; Gondoyl-CoA; Hydrogen Ion; LPA(16:0/0:0); NAD; NADH; PA(16:0/16:1(9Z)); Palmitoleyl-CoA; Palmityl-CoA; Phosphate; TG(16:0/16:1(9Z)/20:1(11Z))[iso6]; Water